Biosynthesis of amino acids - Mycoplasma capricolum subsp. capripneumoniae 87001
KEGG pathway mcai01230
Organism: Mycoplasma capricolum subsp. capripneumoniae 87001 (Prokaryotes > Bacteria > Mycoplasmatota > Mycoplasma)
Derived from the reference map by orthology, which does not show that the pathway is active here.
Class: Pathway map

This map presents a modular architecture of the biosynthesis pathways of twenty amino acids, which may be viewed as consisting of the core part and its extensions. The core part is the KEGG module for conversion of three-carbon compounds from glyceraldehyde-3P to pyruvate, together with the pathways around serine and glycine. This KEGG module is the most conserved one in the KEGG MODULE database and is found in almost all the completely sequenced genomes. The extensions are the pathways containing the reaction modules RM001, RM033, RM032, and RM002 for biosynthesis of branched-chain amino acids (left) and basic amino acids (bottom), and the pathways for biosynthesis of histidine and aromatic amino acids (top right). It is interesting to note that the so-called essential amino acids that cannot be synthesized in human and other organisms generally appear in these extensions. Furthermore, the bottom extension of basic amino acids appears to be most divergent containing multiple pathways for lysine biosynthesis and multiple gene sets for arginine biosynthesis.

## Glycolysis, core module involving three-carbon compounds (module M00002, complete in this genome)
1) Glycerone phosphate <=> D-Glyceraldehyde 3-phosphate. D-Glyceraldehyde 3-phosphate <=> Glycerone phosphate (R01015, EC 5.3.1.1). Catalysed by triosephosphate isomerase (TIM): MCCG_0848.
2) D-Glyceraldehyde 3-phosphate <=> 3-Phospho-D-glyceroyl phosphate. D-Glyceraldehyde 3-phosphate + Orthophosphate + NAD+ <=> 3-Phospho-D-glyceroyl phosphate + NADH + H+ (R01061, EC 1.2.1.12). Catalysed by glyceraldehyde 3-phosphate dehydrogenase (phosphorylating): MCCG_0733.
3) 3-Phospho-D-glyceroyl phosphate <=> 3-Phospho-D-glycerate. ATP + 3-Phospho-D-glycerate <=> ADP + 3-Phospho-D-glyceroyl phosphate (R01512, EC 2.7.2.3). Catalysed by phosphoglycerate kinase: MCCG_0732.
4) 3-Phospho-D-glycerate <=> 2-Phospho-D-glycerate. 2-Phospho-D-glycerate <=> 3-Phospho-D-glycerate (R01518, EC 5.4.2.12). Catalysed by 2,3-bisphosphoglycerate-independent phosphoglycerate mutase: MCCG_0850.
5) 2-Phospho-D-glycerate <=> Phosphoenolpyruvate. 2-Phospho-D-glycerate <=> Phosphoenolpyruvate + H2O (R00658, EC 4.2.1.11). Catalysed by enolase 1/2/3: MCCG_0264.
6) Phosphoenolpyruvate => Pyruvate. ATP + Pyruvate <=> ADP + Phosphoenolpyruvate (R00200, EC 2.7.1.40). Catalysed by pyruvate kinase: MCCG_0272.

## Pentose phosphate pathway, non-oxidative phase, fructose-6P => ribose-5P (module M00007, partly present)
1) D-Fructose 6-phosphate + D-Glyceraldehyde 3-phosphate <=> D-Erythrose 4-phosphate + D-Xylulose 5-phosphate (R01067, EC 2.2.1.1). Catalysed by transketolase: MCCG_0688.
2) D-Erythrose 4-phosphate + D-Fructose 6-phosphate <=> Sedoheptulose 7-phosphate + D-Glyceraldehyde 3-phosphate. Reaction R08575. No gene is listed for this step.
3) Sedoheptulose 7-phosphate + D-Glyceraldehyde 3-phosphate <=> D-Ribose 5-phosphate + D-Xylulose 5-phosphate (R01641, EC 2.2.1.1). Catalysed by transketolase: MCCG_0688.
4) D-Xylulose 5-phosphate <=> D-Ribulose 5-phosphate. D-Ribulose 5-phosphate <=> D-Xylulose 5-phosphate (R01529, EC 5.1.3.1). Catalysed by ribulose-phosphate 3-epimerase: MCCG_0322, MCCG_0664.
5) D-Ribulose 5-phosphate <=> D-Ribose 5-phosphate. D-Ribose 5-phosphate <=> D-Ribulose 5-phosphate (R01056, EC 5.3.1.6). Catalysed by ribose 5-phosphate isomerase B: MCCG_0093.

## Formaldehyde assimilation, ribulose monophosphate pathway (module M00345, partly present)
1) D-Ribulose 5-phosphate + Formaldehyde <=> D-arabino-Hex-3-ulose 6-phosphate. Reaction R05338. No gene is listed for this step.
2) D-arabino-Hex-3-ulose 6-phosphate <=> D-Fructose 6-phosphate. Reaction R05339. No gene is listed for this step.
3) D-Fructose 6-phosphate <=> D-Fructose 1,6-bisphosphate. ATP + D-Fructose 6-phosphate <=> ADP + D-Fructose 1,6-bisphosphate (R00756, EC 2.7.1.11). Catalysed by 6-phosphofructokinase 1: MCCG_0271.
4) D-Fructose 1,6-bisphosphate <=> D-Glyceraldehyde 3-phosphate. D-Fructose 1,6-bisphosphate <=> Glycerone phosphate + D-Glyceraldehyde 3-phosphate (R01068, EC 4.1.2.13). Catalysed by fructose-bisphosphate aldolase, class II: MCCG_0160.

## Further reactions
* N-Succinyl-LL-2,6-diaminoheptanedioate => LL-2,6-Diaminoheptanedioate. N-Succinyl-LL-2,6-diaminoheptanedioate + H2O <=> Succinate + LL-2,6-Diaminoheptanedioate (R02734, EC 3.5.1.18). Catalysed by succinyl-diaminopimelate desuccinylase: MCCG_0499.
* L-Cystathionine => L-Homocysteine. L-Cystathionine + H2O <=> L-Homocysteine + Ammonia + Pyruvate (R01286, EC 4.4.1.13). Catalysed by cysteine-S-conjugate beta-lyase: MCCG_0838.
* L-Threonine => 2-Oxobutanoate. L-Threonine <=> 2-Oxobutanoate + Ammonia (R00996, EC 4.3.1.19). Catalysed by threonine dehydratase: MCCG_0147.
* L-Methionine => S-Adenosyl-L-methionine. Orthophosphate + Diphosphate + S-Adenosyl-L-methionine <=> ATP + L-Methionine + H2O (R00177, EC 2.5.1.6). Catalysed by S-adenosylmethionine synthetase: MCCG_0562.
* S-Adenosyl-L-homocysteine => S-Ribosyl-L-homocysteine. S-Adenosyl-L-homocysteine + H2O <=> S-Ribosyl-L-homocysteine + Adenine (R00194, EC 3.2.2.9). Catalysed by adenosylhomocysteine nucleosidase: MCCG_0618.
* Carbamoyl phosphate + L-Ornithine => L-Citrulline. Carbamoyl phosphate + L-Ornithine <=> Orthophosphate + L-Citrulline (R01398, EC 2.1.3.3). Catalysed by ornithine carbamoyltransferase: MCCG_0110.
* D-Ribose 5-phosphate => 5-Phospho-alpha-D-ribose 1-diphosphate. ATP + D-Ribose 5-phosphate <=> AMP + 5-Phospho-alpha-D-ribose 1-diphosphate (R01049, EC 2.7.6.1). Catalysed by ribose-phosphate pyrophosphokinase: MCCG_0123.
* L-Aspartate => L-Asparagine. ATP + L-Aspartate + Ammonia <=> AMP + Diphosphate + L-Asparagine (R00483, EC 6.3.1.1). Catalysed by aspartate--ammonia ligase: MCCG_0929.
* Glycine <=> L-Serine. 5,10-Methylenetetrahydrofolate + Glycine + H2O <=> Tetrahydrofolate + L-Serine (R00945, EC 2.1.2.1). Catalysed by glycine hydroxymethyltransferase: MCCG_0094.
* L-Serine => Pyruvate. L-Serine <=> Pyruvate + Ammonia (R00220, EC 4.3.1.19). Catalysed by threonine dehydratase: MCCG_0147.

## Modules complete in this genome
* Glycolysis, core module involving three-carbon compounds (M00002)
* PRPP biosynthesis, ribose-5P => PRPP (M00005)
